One subsystem of Ltho_harm (saranicolesousa/S4WC), a genome-scale metabolic model of an organism or community that the file does not name: 15 reactions and 11 genes.
The model file names no subsystems; reactions are grouped by the subsystem or pathway that their identifiers have in BiGG, VMH, KEGG or MetaCyc, so a group may be only a fragment of its pathway.

reaction | equation | compartment | EC | gene rule | PMID
Phosphoenolpyruvate:D-erythrose-4-phosphate C-(1-carboxyvinyl)transferase (phosphate hydrolysing. 2-carboxy-2-oxoethyl-forming) (2.5.1.54) | D-erythrose 4-phosphate(2-) + H2O + phosphonatoenolpyruvate → 2-dehydro-3-deoxy-D-arabino-heptonate 7-phosphate + phosphate | cytosol | 2.5.1.54 | XP_002552546.1 | -
2-Dehydro-3-deoxy-D-arabino-heptonate 7-phosphate phosphate-lyase (cyclyzing) (4.2.3.4) | 2-dehydro-3-deoxy-D-arabino-heptonate 7-phosphate → 3-dehydroquinate + phosphate | cytosol | 4.2.3.4 | XP_002555600.1 | -
3-Dehydroquinate hydro-lyase (4.2.1.10) | 3-dehydroquinate → 3-dehydroshikimate + H2O | cytosol | 4.2.1.10 | XP_002555600.1 | -
Shikimate:NADP+ 3-oxidoreductase (1.1.1.25|1.1.1.282) | 3-dehydroshikimate + 2 H+ + NADPH(4-) → NADP(3-) + shikimate | cytosol | 1.1.1.25, 1.1.1.282 | XP_002552003.1 or XP_002553826.1 | -
Prephenate:NADP+ oxidoreductase(decarboxylating) (1.3.1.13) | NADP(3-) + (1s,4s)-prephenate(2-) → 3-(4-hydroxyphenyl)pyruvate + CO2 + NADPH(4-) | cytosol | 1.3.1.13 | XP_002554078.1 | -
ATP:shikimate 3-phosphotransferase (2.7.1.71) | ATP(4-) + shikimate → ADP(3-) + 2 H+ + shikimate 5-phosphate(3-) | cytosol | 2.7.1.71 | XP_002555600.1 | -
Phosphoenolpyruvate:3-phosphoshikimate 5-O-(1-carboxyvinyl)-transferase (2.5.1.19) | phosphonatoenolpyruvate + shikimate 5-phosphate(3-) → 5-O-(1-carboxylatovinyl)-3-phosphonatoshikimate + phosphate | cytosol | 2.5.1.19 | XP_002555600.1 | -
5-O-(1-Carboxyvinyl)-3-phosphoshikimate phosphate-lyase (chorismate-forming) (4.2.3.5) | 5-O-(1-carboxylatovinyl)-3-phosphonatoshikimate → chorismate(2-) + phosphate | cytosol | 4.2.3.5 | XP_002554604.1 | -
Chorismate pyruvate-lyase (amino-accepting) (4.1.3.27) | chorismate(2-) + L-glutamine zwitterion → anthranilate + L-glutamate + H+ + pyruvate | cytosol | 4.1.3.27 | XP_002552533.1 | -
N-(5-Phospho-D-ribosyl)anthranilate:pyrophosphate phosphoribosyl-transferase (2.4.2.18) | anthranilate + 5-O-phosphonato-alpha-D-ribofuranosyl diphosphate(5-) → diphosphate(3-) + N-(5-phosphonato-beta-D-ribosyl)anthranilate | cytosol | 2.4.2.18 | XP_002554903.1 | -
N-(5-Phospho-D-ribosyl)anthranilate ketol-isomerase (5.3.1.24) | N-(5-phosphonato-beta-D-ribosyl)anthranilate → 1-(2-carboxylatophenylamino)-1-deoxy-D-ribulose 5-phosphate(3-) | cytosol | 5.3.1.24 | XP_002551834.1 | -
1-(2-Carboxyphenylamino)-1-deoxy-D-ribulose-5-phosphate carboxy-lyase(cyclizing) (4.1.1.48) | 1-(2-carboxylatophenylamino)-1-deoxy-D-ribulose 5-phosphate(3-) + H+ → (1S,2R)-1-C-(indol-3-yl)glycerol 3-phosphate(2-) + CO2 + H2O | cytosol | 4.1.1.48 | XP_002551834.1 | -
chorismate pyruvate-lyase (amino-accepting anthranilate-forming) (4.1.3.27) | chorismate(2-) + ammonium → anthranilate + H2O + H+ + pyruvate | cytosol | 4.1.3.27 | XP_002552533.1 | -
Chorismate pyruvatemutase (5.4.99.5) | chorismate(2-) → (1s,4s)-prephenate(2-) | cytosol | 5.4.99.5 | XP_002554142.1 | -
prephenate hydro-lyase (decarboxylating phenylpyruvate-forming) (4.2.1.51|4.2.1.91) | H+ + (1s,4s)-prephenate(2-) → CO2 + H2O + keto-phenylpyruvate | cytosol | 4.2.1.51, 4.2.1.91 | XP_002555021.1 | -

Subsystem: Phenylalanine, tyrosine and tryptophan biosynthesis